Pathway: Lysine biosynthesis - Bdellovibrio bacteriovorus HD100
KEGG pathway bba00300
Organism: Bdellovibrio bacteriovorus HD100 (Prokaryotes > Bacteria > Bdellovibrionota > Bdellovibrio)
Derived from the reference map by orthology, which does not show that the pathway is active here.
Class: Metabolism > Amino acid metabolism

## Lysine biosynthesis, succinyl-DAP pathway, aspartate => lysine (module M00016, partly present)
(1) L-Aspartate => 4-Phospho-L-aspartate. ATP + L-Aspartate <=> ADP + 4-Phospho-L-aspartate (R00480, EC 2.7.2.4). Catalysed by aspartate kinase: lysC (Bd0134), lysC (Bd0528).
(2) 4-Phospho-L-aspartate => L-Aspartate 4-semialdehyde. L-Aspartate 4-semialdehyde + Orthophosphate + NADP+ <=> 4-Phospho-L-aspartate + NADPH + H+ (R02291, EC 1.2.1.11). Catalysed by aspartate-semialdehyde dehydrogenase: asd (Bd0484).
(3) L-Aspartate 4-semialdehyde => (2S,4S)-4-Hydroxy-2,3,4,5-tetrahydrodipicolinate. L-Aspartate 4-semialdehyde + Pyruvate <=> (2S,4S)-4-Hydroxy-2,3,4,5-tetrahydrodipicolinate + H2O (R10147, EC 4.3.3.7). Catalysed by 4-hydroxy-tetrahydrodipicolinate synthase: dapA (Bd0046).
(4) (2S,4S)-4-Hydroxy-2,3,4,5-tetrahydrodipicolinate => 2,3,4,5-Tetrahydrodipicolinate. 2,3,4,5-Tetrahydrodipicolinate + NAD+ + H2O <=> (2S,4S)-4-Hydroxy-2,3,4,5-tetrahydrodipicolinate + NADH + H+ (R04198, EC 1.17.1.8). Catalysed by 4-hydroxy-tetrahydrodipicolinate reductase: dapB (Bd0047). Alternatively: 2,3,4,5-Tetrahydrodipicolinate + NADP+ + H2O <=> (2S,4S)-4-Hydroxy-2,3,4,5-tetrahydrodipicolinate + NADPH + H+ (R04199, EC 1.17.1.8). Catalysed by 4-hydroxy-tetrahydrodipicolinate reductase: dapB.
(5) 2,3,4,5-Tetrahydrodipicolinate => N-Succinyl-2-L-amino-6-oxoheptanedioate. Succinyl-CoA + 2,3,4,5-Tetrahydrodipicolinate + H2O <=> CoA + N-Succinyl-2-L-amino-6-oxoheptanedioate (R04365, EC 2.3.1.117). Catalysed by 2,3,4,5-tetrahydropyridine-2,6-dicarboxylate N-succinyltransferase: dapD (Bd1775).
(6) N-Succinyl-2-L-amino-6-oxoheptanedioate <=> N-Succinyl-LL-2,6-diaminoheptanedioate. Reaction R04475. No gene is listed for this step.
(7) N-Succinyl-LL-2,6-diaminoheptanedioate => LL-2,6-Diaminoheptanedioate. Reaction R02734. No gene is listed for this step.
(8) LL-2,6-Diaminoheptanedioate <=> meso-2,6-Diaminoheptanedioate (R02735, EC 5.1.1.7). Catalysed by diaminopimelate epimerase: dapF (Bd0045).
(9) meso-2,6-Diaminoheptanedioate => L-Lysine. meso-2,6-Diaminoheptanedioate <=> L-Lysine + CO2 (R00451, EC 4.1.1.20). Catalysed by diaminopimelate decarboxylase: lysA (Bd1777).

## Further reactions
meso-2,6-Diaminoheptanedioate => UDP-N-acetylmuramoyl-L-alanyl-gamma-D-glutamyl-meso-2,6-diaminopimelate. ATP + UDP-N-acetylmuramoyl-L-alanyl-D-glutamate + meso-2,6-Diaminoheptanedioate <=> ADP + Orthophosphate + UDP-N-acetylmuramoyl-L-alanyl-gamma-D-glutamyl-meso-2,6-diaminopimelate (R02788, EC 6.3.2.13). Catalysed by UDP-N-acetylmuramoyl-L-alanyl-D-glutamate--2,6-diaminopimelate ligase: murE (Bd3205).
UDP-N-acetylmuramoyl-L-alanyl-gamma-D-glutamyl-meso-2,6-diaminopimelate => UDP-N-acetylmuramoyl-L-alanyl-D-glutamyl-6-carboxy-L-lysyl-D-alanyl-D-alanine. ATP + UDP-N-acetylmuramoyl-L-alanyl-gamma-D-glutamyl-meso-2,6-diaminopimelate + D-Alanyl-D-alanine <=> ADP + Orthophosphate + UDP-N-acetylmuramoyl-L-alanyl-D-glutamyl-6-carboxy-L-lysyl-D-alanyl-D-alanine (R04617, EC 6.3.2.10). Catalysed by UDP-N-acetylmuramoyl-tripeptide--D-alanyl-D-alanine ligase: murF (Bd3204).
